Path2Models BMID000000142296: Valine, leucine and isoleucine degradation
Organism: Streptococcus suis SS12
12 reactions and 8 genes.
The model assigns no subsystems; reactions are grouped by the KEGG pathway of their KEGG reaction, so a group may be only a fragment of its pathway. Arrows are two-way because the pipeline did not curate directions.

1. acetyl-CoA:acetoacetyl-CoA C-acetyltransferase (thioester-hydrolysing, carboxymethyl-forming), EC 2.3.3.10, 4.1.3.5
   H(+) + CoA + (3S)-3-hydroxy-3-methylglutaryl-CoA(5-) <=> acetoacetyl-CoA(4-) + H2O + acetyl-CoA(4-)  (intracellular)
   Genes: SSU12_1589
   KEGG R01978

2. Acetyl-CoA:acetyl-CoA C-acetyltransferase, EC 2.3.1.16, 2.3.1.9
   CoA + acetoacetyl-CoA(4-) <=> 2 acetyl-CoA(4-)  (intracellular)
   Genes: SSU12_1588
   KEGG R00238

3. L-Isoleucine:oxygen oxidoreductase (deaminating), EC 1.4.3.2
   H2O + L-isoleucine zwitterion + dioxygen <=> NH4(+) + hydrogen peroxide + (S)-3-methyl-2-oxovalerate  (intracellular)
   Genes: SSU12_0717
   KEGG R02197

4. L-Isoleucine:2-oxoglutarate aminotransferase, EC 2.6.1.42, 2.6.1.67
   2-oxoglutarate + L-isoleucine zwitterion <=> (S)-3-methyl-2-oxovalerate + L-glutamate  (intracellular)
   Genes: SSU12_0717
   KEGG R02199

5. R07603, EC 1.2.4.4
   2 H(+) + (S)-3-methyl-2-oxovalerate + Thiamine diphosphate <=> CO(2) + 2-Methyl-1-hydroxybutyl-TPP  (intracellular)
   Genes: SSU12_1775
   KEGG R07603

6. R07604, EC 1.2.4.4
   H(+) + [Dihydrolipoyllysine-residue (2-methylpropanoyl)transferase] S-(2-methylbutanoyl)dihydrolipoyllysine + Thiamine diphosphate <=> 2-Methyl-1-hydroxybutyl-TPP + Enzyme N6-(lipoyl)lysine  (intracellular)
   Genes: SSU12_1775
   KEGG R07604

7. enzyme N6-(dihydrolipoyl)lysine:NAD+ oxidoreductase, EC 1.8.1.4
   H(+) + NADH(2-) + Enzyme N6-(lipoyl)lysine <=> dihydrolipoylprotein + NAD(+)  (intracellular)
   Genes: SSU12_1775 or SSU12_1776 or SSU12_1777 or SSU12_1778
   KEGG R07618

8. (S)-2-methylbutanoyl-CoA:enzyme N6-(dihydrolipoyl)lysine S-(2-methylbutanoyl)transferase, EC 2.3.1.168
   dihydrolipoylprotein + 2-methylbutanoyl-CoA <=> CoA + [Dihydrolipoyllysine-residue (2-methylpropanoyl)transferase] S-(2-methylbutanoyl)dihydrolipoyllysine  (intracellular)
   Genes: SSU12_1775
   KEGG R03174

9. L-leucine:NAD+ oxidoreductase (deaminating), EC 1.4.1.9
   H(+) + NADH(2-) + NH4(+) + 4-methyl-2-oxopentanoate <=> L-leucine zwitterion + H2O + NAD(+)  (intracellular)
   Genes: SSU12_0717
   KEGG R01088

10. L-Leucine:2-oxoglutarate aminotransferase, EC 2.6.1.42, 2.6.1.6, 2.6.1.67
   4-methyl-2-oxopentanoate + L-glutamate <=> L-leucine zwitterion + 2-oxoglutarate  (intracellular)
   Genes: SSU12_0717
   KEGG R01090

11. L-Valine:2-oxoglutarate aminotransferase, EC 2.6.1.42, 2.6.1.6
   3-methyl-2-oxobutanoate + L-glutamate <=> L-valine zwitterion + 2-oxoglutarate  (intracellular)
   Genes: SSU12_0717 or SSU12_0326
   KEGG R01214

12. L-Valine:NAD+ oxidoreductase(deaminating), EC 1.4.1.23, 1.4.1.9
   H(+) + NADH(2-) + NH4(+) + 3-methyl-2-oxobutanoate <=> L-valine zwitterion + H2O + NAD(+)  (intracellular)
   Genes: SSU12_0326 or SSU12_0717
   KEGG R01434